Listeria_monocytogenes_4b_F2365 (opencobra/cobratoolbox), a genome-scale metabolic model of Listeria monocytogenes ATCC 19115: subsystems with one or two reactions

1. 4-oxalocrotonate tautomerase
   2-Hydroxymuconate ⇌ 4-Oxalocrotonate  (cytosol)
   Genes: 265669.14.peg.2526
Subsystem: Benzoate degradation

1. Aspartate 1-Decarboxylase, EC 4.1.1.11, 4.1.1.15
   L-aspartate(1-) + H+ → beta-alanine + CO2  (cytosol)
   Genes: 265669.14.peg.1914
Subsystem: beta-Alanine metabolism

1. biotin-[acetyl-CoA-carboxylase] ligase, irreversible
   Biotinyl-5-AMP + Diphosphate → ATP + Biotin + H+  (cytosol)
   Genes: 265669.14.peg.1918
2. biotin-carboxyl-carrier-protein:carbon-dioxide ligase (ADP-forming)
   Holocarboxylase (biotin covalent bound to Lys residue of apoC) + ATP + Bicarbonate → ADP + Carboxybiotin-carboxyl-carrier protein + H+ + phosphate  (cytosol)
   Genes: 265669.14.peg.1366 and 265669.14.peg.1367 and 265669.14.peg.1918 and 265669.14.peg.1918
Subsystem: Biotin metabolism

1. Acylamide aminohydrolase
   Benzamide + H2O → benzoate + Ammonium  (cytosol)
   Genes: 265669.14.peg.303
Subsystem: Aminobenzoate degradation

1. Cytochrome oxidase, proton pump (Menaquinol)
   4 H+ [cytosol] + Menaquinol 8 [cytosol] + 0.5 O2 [cytosol] → H2O [cytosol] + 4 H+ [extracellular space] + Menaquinone 8 [cytosol]
2. Inorganic Diphosphatase, EC 3.6.1.1
   H2O + Diphosphate → H+ + 2 phosphate  (cytosol)
   Genes: 265669.14.peg.1458
Subsystem: Oxidative phosphorylation

1. Glucosyltransferase IV, reversible
   phosphate + Sucrose ⇌ D-Fructose + D-Glucose 1-phosphate  (cytosol)
   Genes: 265669.14.peg.273
Subsystem: Lipopolysaccharide biosynthesis

1. glutamyl-tRNA reductase, EC 1.2.1.70
   L-Glutamyl-tRNA(Glu) + H+ + NADPH → L-Glutamate 1-semialdehyde + NADP+ + tRNA (Glu)  (cytosol)
   Genes: 265669.14.peg.1568
2. Glutamyl-tRNA synthetase, EC 6.1.1, 6.1.1.17, 6.1.1.24
   ATP + L-glutamate(1-) + tRNA (Glu) → AMP + L-Glutamyl-tRNA(Glu) + Diphosphate  (cytosol)
   Genes: 265669.14.peg.252
Subsystem: tRNA Charging

1. GTP Cyclohydrolase I, EC 3.5.4.16
   GTP + H2O → 7,8-dihydroneopterin 3-triphosphate(4-) + Formate + H+  (cytosol)
   Genes: 265669.14.peg.1947
Subsystem: Tetrahydrobiopterin metabolism

1. Carboxylic Acid Dissociation
   CO2 + H2O ⇌ H+ + Bicarbonate  (cytosol)
Subsystem: Miscellaneous

1. isochorismatase, EC 3.3.2.1
   H2O + Isochorismate → 2,3-Dihydro-2,3-dihydroxybenzoate + pyruvate  (cytosol)
   Genes: 265669.14.peg.653
Subsystem: Biosynthesis of siderophore group nonribosomal peptides

1. RE1944, EC 2.7.7.63, 6.3.1.20
   ATP + Lipoate ⇌ lipoyl-AMP(1-) + Diphosphate  (cytosol)
   Genes: 265669.14.peg.946 or 265669.14.peg.783
Subsystem: Lipoate metabolism

1. Acetyl-CoA:acetoacetyl-CoA transferase, alpha subunit (EC 2.8.3.8)
   Naphthyl-2-methyl-succinic acid + Succinyl-CoA ⇌ Naphthyl-2-methyl-succinyl-CoA + Succinate  (cytosol)
   Genes: 265669.14.peg.2191
Subsystem: Naphthalene degradation

1. sucrose hydrolyzing enzyme, EC 2.4.1.10, 2.4.1.4, 2.4.1.9
   H2O + Sucrose → D-Fructose + D-glucose  (cytosol)
   Genes: 265669.14.peg.196
Subsystem: Plant polysaccharide degradation

1. Peptide-methionine thioredoxin-disulfide S-oxidoreductase
   H2O + Peptide-L-methionine + Oxidized thioredoxin ⇌ Peptide-L-methionine (R)-S-oxide + Reduced thioredoxin  (cytosol)
   Genes: 265669.14.peg.1873
Subsystem: Others

1. Thioredoxin reductase (EC 1.8.1.9)
   H+ + NADPH + Oxidized thioredoxin ⇌ NADP+ + Reduced thioredoxin  (cytosol)
   Genes: 265669.14.peg.2355 or 265669.14.peg.1976 or 265669.14.peg.2440
Subsystem: Sulfur metabolism